Methane metabolism in Pseudomonas aeruginosa
Subsystem of Pseudomonas_aeruginosa_W16407_SEED_model (liaochen1988/Source_code_for_Pseudomonas_Metabolomics_Paper), a genome-scale metabolic model of Pseudomonas aeruginosa. It holds 4 reactions and 5 genes.
The model file names no subsystems; reactions are grouped by the subsystem or pathway that their identifiers have in BiGG, VMH, KEGG or MetaCyc, so a group may be only a fragment of its pathway.

- NAD + S-(Hydroxymethyl)glutathione <-> NADH + H+ + S-Formylglutathione in the cytosol_0. S-(hydroxymethyl)glutathione dehydrogenase (EC 1.-.-.-, 1.1.1.284), encoded by fig|287.6633.peg.1458.
- H2O + D-fructose-1,6-bisphosphate -> Phosphate + D-fructose-6-phosphate in the cytosol_0. D-Fructose-1,6-bisphosphate 1-phosphohydrolase (EC 3.1.3.11), encoded by fig|287.6633.peg.5940 or fig|287.6633.peg.6.
- D-fructose-1,6-bisphosphate <-> Glycerone-phosphate + Glyceraldehyde3-phosphate in the cytosol_0. D fructose 1 6 bisphosphate D glyceraldehyde 3 phosphate lyase glycerone phosphate forming (EC 4.1.2.13), encoded by fig|287.6633.peg.592.
- H2O + Formylmethanofuran <-> Formate + Methanofuran in the cytosol_0. rxn07849 (EC 1.2.99.5), encoded by fig|287.6633.peg.3245.

Genes: fig|287.6633.peg.1458, fig|287.6633.peg.5940, fig|287.6633.peg.6, fig|287.6633.peg.592, fig|287.6633.peg.3245